A KEGG organism pathway
Organism: Campylobacter jejuni 32488 (Prokaryotes > Bacteria > Campylobacterota > Campylobacter)
Derived from the reference map by orthology, which does not show that the pathway is active here.

Reactions:
L-Tyrosine => L-Tyrosyl-tRNA(Tyr). ATP + L-Tyrosine + tRNA(Tyr) <=> AMP + Diphosphate + L-Tyrosyl-tRNA(Tyr) (R02918, EC 6.1.1.1). Catalysed by tyrosyl-tRNA synthetase: M635_02045.
L-Alanine => L-Alanyl-tRNA. ATP + L-Alanine + tRNA(Ala) <=> AMP + Diphosphate + L-Alanyl-tRNA (R03038, EC 6.1.1.7). Catalysed by alanyl-tRNA synthetase: M635_06895.
L-Arginine => L-Arginyl-tRNA(Arg). ATP + L-Arginine + tRNA(Arg) <=> AMP + Diphosphate + L-Arginyl-tRNA(Arg) (R03646, EC 6.1.1.19). Catalysed by arginyl-tRNA synthetase: M635_01565.
L-Asparaginyl-tRNA(Asn) => L-Aspartyl-tRNA(Asn). L-Asparaginyl-tRNA(Asn) + L-Glutamate + Orthophosphate + ADP <=> L-Aspartyl-tRNA(Asn) + L-Glutamine + ATP + H2O (R04212, EC 6.3.5.6). Catalysed by aspartyl-tRNA(Asn)/glutamyl-tRNA(Gln) amidotransferase subunit A: gatA (M635_01005); aspartyl-tRNA(Asn)/glutamyl-tRNA(Gln) amidotransferase subunit B: gatB (M635_01675); aspartyl-tRNA(Asn)/glutamyl-tRNA(Gln) amidotransferase subunit C: M635_06300.
L-Cysteine => L-Cysteinyl-tRNA(Cys). ATP + L-Cysteine + tRNA(Cys) <=> AMP + Diphosphate + L-Cysteinyl-tRNA(Cys) (R03650, EC 6.1.1.16). Catalysed by cysteinyl-tRNA synthetase: M635_08310.
Glutaminyl-tRNA => L-Glutamyl-tRNA(Gln). Glutaminyl-tRNA + L-Glutamate + Orthophosphate + ADP <=> L-Glutamyl-tRNA(Gln) + L-Glutamine + ATP + H2O (R03905, EC 6.3.5.7). Catalysed by aspartyl-tRNA(Asn)/glutamyl-tRNA(Gln) amidotransferase subunit A: gatA; aspartyl-tRNA(Asn)/glutamyl-tRNA(Gln) amidotransferase subunit B: gatB; aspartyl-tRNA(Asn)/glutamyl-tRNA(Gln) amidotransferase subunit C: M635_06300.
Glycine => Glycyl-tRNA(Gly). ATP + Glycine + tRNA(Gly) <=> AMP + Diphosphate + Glycyl-tRNA(Gly) (R03654, EC 6.1.1.14). Catalysed by glycyl-tRNA synthetase alpha chain: M635_07850; glycyl-tRNA synthetase beta chain: M635_01865.
L-Histidine => L-Histidyl-tRNA(His). ATP + L-Histidine + tRNA(His) <=> AMP + Diphosphate + L-Histidyl-tRNA(His) (R03655, EC 6.1.1.21). Catalysed by histidyl-tRNA synthetase: M635_08130.
L-Isoleucine => L-Isoleucyl-tRNA(Ile). ATP + L-Isoleucine + tRNA(Ile) <=> AMP + Diphosphate + L-Isoleucyl-tRNA(Ile) (R03656, EC 6.1.1.5). Catalysed by isoleucyl-tRNA synthetase: M635_01015.
L-Leucine => L-Leucyl-tRNA. ATP + L-Leucine + tRNA(Leu) <=> AMP + Diphosphate + L-Leucyl-tRNA (R03657, EC 6.1.1.4). Catalysed by leucyl-tRNA synthetase: M635_01160.
L-Lysine => L-Lysyl-tRNA. ATP + L-Lysine + tRNA(Lys) <=> AMP + Diphosphate + L-Lysyl-tRNA (R03658, EC 6.1.1.6). Catalysed by lysyl-tRNA synthetase, class II: M635_06315.
L-Methionine => L-Methionyl-tRNA. ATP + L-Methionine + tRNA(Met) <=> AMP + Diphosphate + L-Methionyl-tRNA (R03659, EC 6.1.1.10). Catalysed by methionyl-tRNA synthetase: M635_08475.
L-Methionyl-tRNA + 10-Formyltetrahydrofolate <=> Tetrahydrofolate + N-Formylmethionyl-tRNA (R03940, EC 2.1.2.9). Catalysed by methionyl-tRNA formyltransferase: M635_04835.
L-Phenylalanine => L-Phenylalanyl-tRNA(Phe). ATP + L-Phenylalanine + tRNA(Phe) <=> AMP + Diphosphate + L-Phenylalanyl-tRNA(Phe) (R03660, EC 6.1.1.20). Catalysed by phenylalanyl-tRNA synthetase alpha chain: M635_08740; phenylalanyl-tRNA synthetase beta chain: M635_08735.
L-Proline => L-Prolyl-tRNA(Pro). ATP + L-Proline + tRNA(Pro) <=> AMP + Diphosphate + L-Prolyl-tRNA(Pro) (R03661, EC 6.1.1.15). Catalysed by prolyl-tRNA synthetase: M635_07060.
L-Serine => L-Seryl-tRNA(Ser). ATP + L-Serine + tRNA(Ser) <=> AMP + Diphosphate + L-Seryl-tRNA(Ser) (R03662, EC 6.1.1.11). Catalysed by seryl-tRNA synthetase: M635_06255.
L-Threonine => L-Threonyl-tRNA(Thr). ATP + L-Threonine + tRNA(Thr) <=> AMP + Diphosphate + L-Threonyl-tRNA(Thr) (R03663, EC 6.1.1.3). Catalysed by threonyl-tRNA synthetase: M635_05360.
L-Tryptophan => L-Tryptophanyl-tRNA(Trp). ATP + L-Tryptophan + tRNA(Trp) <=> AMP + Diphosphate + L-Tryptophanyl-tRNA(Trp) (R03664, EC 6.1.1.2). Catalysed by tryptophanyl-tRNA synthetase: M635_06250.
L-Valine => L-Valyl-tRNA(Val). ATP + L-Valine + tRNA(Val) <=> AMP + Diphosphate + L-Valyl-tRNA(Val) (R03665, EC 6.1.1.9). Catalysed by valyl-tRNA synthetase: M635_08180.
L-Aspartate => L-Aspartyl-tRNA(Asp). tRNA(Asp) + L-Aspartate + ATP <=> L-Aspartyl-tRNA(Asp) + Diphosphate + AMP (R05577, EC 6.1.1.12). Catalysed by aspartyl-tRNA synthetase: M635_07550.
L-Glutamate => L-Glutamyl-tRNA(Glu). tRNA(Glu) + L-Glutamate + ATP <=> L-Glutamyl-tRNA(Glu) + Diphosphate + AMP (R05578, EC 6.1.1.17). Catalysed by glutamyl-tRNA synthetase: M635_02135, M635_08510.
L-Serine => L-Seryl-tRNA(Sec). ATP + L-Serine + tRNA(Sec) <=> AMP + Diphosphate + L-Seryl-tRNA(Sec) (R08218, EC 6.1.1.11). Catalysed by seryl-tRNA synthetase: M635_06255.
L-Seryl-tRNA(Sec) => L-Selenocysteinyl-tRNA(Sec). L-Seryl-tRNA(Sec) + Selenophosphoric acid <=> L-Selenocysteinyl-tRNA(Sec) + Orthophosphate (R08219, EC 2.9.1.1). Catalysed by L-seryl-tRNA(Ser) seleniumtransferase: M635_02585.

Other genes on the map:
M635_04280: tRNA-Ala [K14218]
M635_04515: tRNA-Ala [K14218]
M635_06480: tRNA-Ala [K14218]
M635_08035: tRNA-Ala [K14218]
M635_00525: tRNA-Arg [K14219]
M635_04035: tRNA-Arg [K14219]
M635_04040: tRNA-Arg [K14219]
M635_06825: tRNA-Arg [K14219]
M635_01820: tRNA-Asn [K14220]
M635_00165: tRNA-Asp [K14221]
M635_00185: tRNA-Asp [K14221]
M635_03790: tRNA-Cys [K14222]
M635_07220: tRNA-Gln [K14223]
M635_00175: tRNA-Arg [K14224]
M635_05175: tRNA-Glu [K14224]
M635_03780: tRNA-Gly [K14225]
M635_06695: tRNA-Gly [K14225]
M635_08690: tRNA-Gly [K14225]
M635_04045: tRNA-His [K14226]
M635_04520: tRNA-Ile [K14227]
M635_06485: tRNA-Ile [K14227]
M635_08040: tRNA-Ile [K14227]
M635_00145: tRNA-Leu [K14228]
M635_03785: tRNA-Leu [K14228]
M635_04030: tRNA-Leu [K14228]
M635_08685: tRNA-Leu [K14228]
M635_00180: tRNA-Lys [K14229]
M635_00195: tRNA-Lys [K14229]
M635_02100: tRNA-Met [K14230]
M635_04270: tRNA-Met [K14230]
M635_07215: tRNA-Met [K14230]
M635_02105: tRNA-Phe [K14231]
M635_04050: tRNA-Pro [K14232]
M635_02475: tRNA-Ser [K14233]
M635_03795: tRNA-Ser [K14233]
M635_04275: tRNA-Ser [K14233]
M635_06685: tRNA-Thr [K14234]
M635_06700: tRNA-Thr [K14234]
M635_06715: tRNA-Trp [K14235]
M635_06690: tRNA-Tyr [K14236]
M635_00170: tRNA-Val [K14237]
M635_00190: tRNA-Val [K14237]
M635_04285: tRNA-Val [K14237]
M635_03185: tRNA-Sec [K14238]

Compounds on the reference map, across all species:
L-Glutamate; Glycine; L-Alanine; L-Lysine; L-Aspartate; L-Arginine; L-Glutamine; L-Serine; L-Methionine; L-Tryptophan; L-Phenylalanine; L-Tyrosine; L-Cysteine; Tetrahydrofolate; L-Leucine; L-Histidine; L-Proline; L-Asparagine; L-Valine; L-Threonine; 10-Formyltetrahydrofolate; L-Isoleucine; L-Alanyl-tRNA; O-Phospho-L-serine; L-Lysyl-tRNA; L-Leucyl-tRNA; L-Arginyl-tRNA(Arg); Glutaminyl-tRNA; Glycyl-tRNA(Gly); L-Methionyl-tRNA; L-Seryl-tRNA(Ser); L-Valyl-tRNA(Val); L-Prolyl-tRNA(Pro); L-Tyrosyl-tRNA(Tyr); L-Aspartyl-tRNA(Asp); L-Glutamyl-tRNA(Glu); L-Histidyl-tRNA(His); L-Threonyl-tRNA(Thr); L-Cysteinyl-tRNA(Cys); L-Isoleucyl-tRNA(Ile); N-Formylmethionyl-tRNA; L-Asparaginyl-tRNA(Asn); L-Phenylalanyl-tRNA(Phe); L-Tryptophanyl-tRNA(Trp); L-Glutamyl-tRNA(Gln); L-Aspartyl-tRNA(Asn); L-Seryl-tRNA(Sec); L-Selenocysteinyl-tRNA(Sec); L-Pyrrolysine; O-Phosphoseryl-tRNA(Sec); O-Phosphoseryl-tRNA(Cys); L-Pyrrolysyl-tRNA(Pyl)

Name of this pathway: Aminoacyl-tRNA biosynthesis - Campylobacter jejuni 32488
KEGG pathway cjz00970
Class: Genetic Information Processing > Translation

Related pathways:
Alanine, aspartate and glutamate metabolism; Glycine, serine and threonine metabolism; Cysteine and methionine metabolism; Valine, leucine and isoleucine biosynthesis; Lysine biosynthesis; Arginine and proline metabolism; Histidine metabolism; Tryptophan metabolism; Phenylalanine, tyrosine and tryptophan biosynthesis
